28132.5 (emmamglass/Bacterial_Pathogens_GENRE_Database): D-Glutamine and D-glutamate metabolism
Organism: Prevotella melaninogenica
3 reactions and 3 genes.
The model file names no subsystems; reactions are grouped by the subsystem or pathway that their identifiers have in BiGG, VMH, KEGG or MetaCyc, so a group may be only a fragment of its pathway.
Gene identifiers with a prefix, such as pmz:HMPREF0659_A6362, appear to be sequence matches in KEGG and can belong to other species.

1. Glutamate Racemase (rxn00193_c), EC 5.1.1.3
   L-Glutamate ⇌ D-Glutamate  (cytosol)
   Genes: pmz:HMPREF0659_A6362

2. UDP-N-acetylmuramoyl-L-alanine:D-glutamate ligase(ADP-forming) (rxn02008_c), EC 6.3.2.9
   UDP-N-acetylmuramoyl-L-alanine + ATP + D-Glutamate → UDP-N-acetylmuramoyl-L-alanyl-D-glutamate + ADP + Phosphate + H+  (cytosol)
   Genes: pmz:HMPREF0659_A5212

3. UDP-N-acetylmuramate:L-alanine ligase (ADP-forming) (rxn02286_c), EC 6.3.2.8
   ATP + L-Alanine + UDP-MurNAc → UDP-N-acetylmuramoyl-L-alanine + ADP + Phosphate + H+  (cytosol)
   Genes: pmz:HMPREF0659_A5209

Genes: pmz:HMPREF0659_A6362, pmz:HMPREF0659_A5209, pmz:HMPREF0659_A5212